698957.3 (emmamglass/Gardnerella_Pangenome): Aminoacyl-tRNA biosynthesis
Organism: Gardnerella vaginalis 1500E
19 reactions and 25 genes.
The model file names no subsystems; reactions are grouped by the subsystem or pathway that their identifiers have in BiGG, VMH, KEGG or MetaCyc, so a group may be only a fragment of its pathway.
Identifiers like gvg:HMPREF0421_20415 are KEGG genes, often of other species, which seem to stand in for this genome's matching genes.

reaction | equation | compartment | EC | gene rule | PMID
L-Serine:tRNA(Ser) ligase (AMP-forming) | tRNA(Ser) + ATP + L-Serine <=> L-Seryl-tRNA(Ser) + PPi + AMP + 2 H+ | cytosol | 6.1.1.11 | gvg:HMPREF0421_20415 | -
L-Phenylalanine:tRNA(Ala) ligase (AMP-forming) | tRNA(Phe) + ATP + L-Phenylalanine <=> L-Phenylalanyl-tRNA(Phe) + PPi + AMP + H+ | cytosol | 6.1.1.20 | gva:HMPREF0424_0671 or gva:HMPREF0424_0672 | -
L-Lysine:tRNALys ligase (AMP-forming) | tRNA(Lys) + ATP + L-Lysine <=> L-Lysyl-tRNA + PPi + AMP | cytosol | 6.1.1.6 | gvg:HMPREF0421_20537 or mkn:MKAN_28120 | -
Aspartyl-tRNA synthetase | tRNA(Asp) + ATP + L-Aspartate <=> L-Aspartyl-tRNA(Asp) + PPi + AMP + H+ | cytosol | 6.1.1.12, 6.1.1.23 | sna:Snas_2521 or gvg:HMPREF0421_20832 | -
Glycine:tRNA(Gly) ligase (AMP-forming) | tRNA(Gly) + ATP + Glycine <=> Glycyl-tRNA(Gly) + PPi + AMP + H+ | cytosol | 6.1.1.14 | gva:HMPREF0424_0454 | -
Arginyl-tRNA synthetase | L-Arginine + tRNA(Arg) + ATP <=> L-Arginyl-tRNA + PPi + AMP + H+ | cytosol | 6.1.1.19 | gvg:HMPREF0421_21318 | -
L-Tryptophan -tRNA(Trp) ligase (AMP-forming) | L-Tryptophan + tRNA(Trp) + ATP <=> L-Tryptophanyl-tRNA(Trp) + PPi + AMP + H+ | cytosol | 6.1.1.2 | gva:HMPREF0424_0020 | -
L-Cysteine:tRNA(Cys) ligase (AMP-forming) | tRNA(Cys) + ATP + L-Cysteine <=> L-Cysteinyl-tRNA(Cys) + PPi + AMP + H+ | cytosol | 6.1.1.16 | gva:HMPREF0424_0329 | -
L-Tyrosine:tRNA(Tyr) ligase (AMP-forming) | tRNA(Tyr) + ATP + L-Tyrosine <=> L-Tyrosyl-tRNA(Tyr) + PPi + AMP + H+ | cytosol | 6.1.1.1 | gva:HMPREF0424_0676 | -
L-Threonine:tRNA(Thr) ligase (AMP-forming) | tRNA(Thr) + ATP + L-Threonine <=> L-Threonyl-tRNA(Thr) + PPi + AMP + 2 H+ | cytosol | 6.1.1.3 | gvg:HMPREF0421_20690 | -
Alanine---Trna Ligase | tRNA(Ala) + ATP + L-Alanine <=> L-Alanyl-tRNA + PPi + AMP + H+ | cytosol | 6.1.1.7 | gva:HMPREF0424_0375 | -
Isoleucyl-tRNA synthetase | L-Isoleucine + tRNA(Ile) + ATP <=> L-Isoleucyl-tRNA(Ile) + PPi + AMP + H+ | cytosol | 6.1.1.5 | gva:HMPREF0424_0433 | -
L-Methionine:tRNAMet ligase (AMP-forming) | tRNA(Met) + ATP + L-Methionine <=> PPi + AMP + H+ + L-Methionyl-tRNA | cytosol | 6.1.1.10 | gva:HMPREF0424_1256 | -
L-Valine:tRNAVal ligase (AMP-forming) | tRNA(Val) + ATP + L-Valine <=> L-Valyl-tRNA(Val) + PPi + AMP + H+ | cytosol | 6.1.1.9 | gva:HMPREF0424_0192 | -
L-Leucine:tRNA(Leu) ligase (AMP-forming) | tRNA(Leu) + ATP + L-Leucine <=> L-Leucyl-tRNA + PPi + AMP + H+ | cytosol | 6.1.1.4 | gva:HMPREF0424_0944 | -
Histidyl-tRNA synthetase | L-Histidine + tRNA(His) + ATP <=> L-Histidyl-tRNA(His) + PPi + AMP + H+ | cytosol | 6.1.1.21 | gva:HMPREF0424_0784 | -
L-Proline:tRNA(Pro) ligase (AMP-forming) | tRNA(Pro) + ATP + L-Proline <=> L-Prolyl-tRNA(Pro) + PPi + AMP + 2 H+ | cytosol | 6.1.1.15 | gva:HMPREF0424_1079 | -
Glu-Trna(Gln):L-Glutamine Amido-Ligase(Adp-Forming) | Glu-tRNA(Gln) + H2O + ATP + L-Glutamine <=> Gln-tRNA(Gln) + ADP + Phosphate + L-Glutamate + H+ | cytosol | 6.3.5.7 | gvg:HMPREF0421_20065 or gvg:HMPREF0421_20063 or gvg:HMPREF0421_20064 or ert:EUR_22340 or nac:AQV86_03005 | -
Asp-tRNA(Asn):L-glutamine amido-ligase (ADP-forming) | Asn-tRNA(Asn) + ADP + Phosphate + L-Glutamate + 2 H+ <=> Asp-tRNA(Asn) + H2O + ATP + L-Glutamine | cytosol | 6.3.5.6 | gvg:HMPREF0421_20065 or gvg:HMPREF0421_20063 or gvg:HMPREF0421_20064 or ert:EUR_22340 or nac:AQV86_03005 | -